Cell wall biosynthesis in Escherichia coli KTE88
Subsystem of AGORA2 Escherichia coli KTE88, a genome-scale metabolic model of Escherichia coli KTE88, version 2.01. It holds 39 reactions and 38 genes.

- CMP + 2 H+ + Plasmenylethanolamine ⇌ 1-Alkenyl-2-acylglycerol + CDP-ethanolamine(1-) in the cytosol. R07384, encoded by WGS_RS01115 or WP_000964131.1. MetaNetX MNXR17268.
- Ethanolamine → Acetaldehyde + Ammonium in the cytosol. Ethanolamine ammonia-lyase (EC 4.3.1.7), encoded by WGS_RS12010 or (WP_000372316.1 or WGS_RS12015) or (WGS_RS18250 or WP_000423742.1). Rhea 15316; KEGG R00749; MetaNetX MNXR97968.
- Ethanolamine + phosphate → (2-Aminoethyl)phosphonate + Hydrogen peroxide in the cytosol. Ethanolamine phosphorylase (EC 4.99.1.-), encoded by WGS_RS07165. MetaNetX MNXR15609.
- Acetyl-CoA + D-Glucosamine 1-phosphate → N-Acetyl-D-glucosamine 1-phosphate + CoA + H+ in the cytosol. glucosamine-1-phosphate N-acetyltransferase (EC 2.3.1.157), encoded by 1169366.3.3716_5_4.peg. MetaNetX MNXR2417.
- ATP + Ammonium + Undecaprenyl-diphospho-N-acetylmuramoyl-(N-acetylglucosamine)-L-alanyl-D-glutamyl-L-lysyl-D-alanyl-D-alanine → ADP + H+ + phosphate + Undecaprenyl-diphospho-N-acetylmuramoyl-(N-acetylglucosamine)-L-alanyl-D-glutaminyl-L-lysyl-D-alanyl-D-alanine in the cytosol. glutamine synthetase (uaaAgld) (EC 6.3.1.2), encoded by WGS_RS04590. MetaNetX MNXR83019.
- 3-hydroxyadipyl-CoA + NAD+ → 2 H+ + NADH + 3-Oxoadipyl-CoA in the cytosol. 3-hydroxybutyryl-CoA dehydrogenase (EC 1.1.1.157), no gene assigned.
- Glycerol 3-phosphate + fa6coa,Iso-C16:0 CoA Isohexadecanoyl-CoA ⇌ 1-hexadecanoyl-sn-glycerol 3-phosphate + CoA in the cytosol. Hexadecanoyl(palmitoyl)-glycerol-3-phosphate O-acyltransferase, encoded by (WGS_RS03715 or WP_001272796.1) or (WGS_RS08755 and WGS_RS18455). MetaNetX MNXR80496.
- D-Glucosamine 1-phosphate ⇌ D-Glucosamine 6-phosphate in the cytosol. phosphoglucosamine mutase (EC 5.4.2.10), encoded by 1169366.3.3141_3.peg. MetaNetX MNXR4183.
- Glycerol 3-phosphate + Stearoyl-CoA (n-C18:0CoA) → 1-octadecanoyl-sn-glycerol 3-phosphate + CoA in the cytosol. Stearoyl-glycerol-3-phosphate O-acyltransferase, encoded by (WP_001272796.1 or WGS_RS03715) or (WGS_RS08755 and WGS_RS18455). MetaNetX MNXR92341.
- Glycerol 3-phosphate + Tetradecanoyl-CoA (n-C14:0CoA) ⇌ 1-tetradecanoyl-sn-glycerol 3-phosphate + CoA in the cytosol. Tetradecanoyl-CoA(myristoyl)-glycerol-3-phosphate O-acyltransferase, encoded by (WP_001272796.1 or WGS_RS03715) or (WGS_RS08755 and WGS_RS18455). MetaNetX MNXR28660.
- dTDP-4-dehydro-6-deoxy-alpha-D-glucose(2-) + L-glutamate → 2-Oxoglutarate + dTDP-4-amino-4,6-dideoxy-D-galactose in the cytosol. dTDP-4-amino-4,6-dideoxy-D-glucose transaminase (EC 2.6.1.59), encoded by WGS_RS05085. MetaNetX MNXR76035.
- Acetyl-CoA + dTDP-4-amino-4,6-dideoxy-D-galactose → CoA + dTDP-4-acetamido-4,6-dideoxy-D-galactose + H+ in the cytosol. dTDP-4-amino-4,6-dideoxy-D-glucose acetyltransferase (EC 2.3.1.210), encoded by WGS_RS05090. MetaNetX MNXR94268.
- dTDP-4-dehydro-6-deoxy-alpha-D-glucose(2-) → dTDP-4-dehydro-6-deoxy-L-mannose(2-) in the cytosol. DTDP-4-Dehydrorhamnose 3, 5-Epimerase (EC 5.1.3.13), encoded by WGS_RS13885 or WP_001028394.1. MetaNetX MNXR74752.
- Myristoyllipoteichoic acid (n=24), linked, unsubstituted + 24 UDP-N-acetyl-alpha-D-glucosamine(2-) ⇌ 24 H+ + Myristoyllipoteichoic acid (n=24), linked, N-acetyl-D-glucosamine + 24 UDP in the cytosol. myristoyl-lipoteichoic acid synthesis (n=24), linked, N-acetylglucosamine substituted (EC 2.7.8.-), encoded by WGS_RS05120. MetaNetX MNXR67455.
- Palmitoyllipoteichoic acid (n=24), linked, unsubstituted + 24 UDP-N-acetyl-alpha-D-glucosamine(2-) ⇌ 24 H+ + Palmitoyllipoteichoic acid (n=24), linked, N-acetyl-D-glucosamine + 24 UDP in the cytosol. palmitoyl-lipoteichoic acid synthesis (n=24), linked, N-acetylglucosamine substituted (EC 2.7.8.-), encoded by WGS_RS05120. MetaNetX MNXR67454.
- Stearoyllipoteichoic acid (n=24), linked, unsubstituted + 24 UDP-N-acetyl-alpha-D-glucosamine(2-) ⇌ 24 H+ + Stearoyllipoteichoic acid (n=24), linked, N-acetyl-D-glucosamine + 24 UDP in the cytosol. stearoyl-lipoteichoic acid synthesis (n=24), linked, N-acetylglucosamine substituted (EC 2.7.8.-), encoded by WGS_RS05120. MetaNetX MNXR67456.
- Anteisopentadecanoyllipoteichoic acid (n=24), linked, unsubstituted + 24 UDP-N-acetyl-alpha-D-glucosamine(2-) ⇌ Anteisopentadecanoyllipoteichoic acid (n=24), linked, N-acetyl-D-glucosamine + 24 H+ + 24 UDP in the cytosol. anteisopentadecanoyl-lipoteichoic acid synthesis (n=24), linked, N-acetylglucosamine substituted (EC 2.7.8.-), encoded by WGS_RS05120. MetaNetX MNXR67461.
- Anteisoheptadecanoyllipoteichoic acid (n=24), linked, unsubstituted + 24 UDP-N-acetyl-alpha-D-glucosamine(2-) ⇌ Anteisoheptadecanoyllipoteichoic acid (n=24), linked, N-acetyl-D-glucosamine + 24 H+ + 24 UDP in the cytosol. anteisoheptadecanoyl-lipoteichoic acid synthesis (n=24), linked, N-acetylglucosamine substituted (EC 2.7.8.-), encoded by WGS_RS05120. MetaNetX MNXR67458.
- Isotetradecanoyllipoteichoic acid (n=24), linked, unsubstituted + 24 UDP-N-acetyl-alpha-D-glucosamine(2-) ⇌ 24 H+ + Isotetradecanoyllipoteichoic acid (n=24), linked, N-acetyl-D-glucosamine + 24 UDP in the cytosol. isotetradecanoyl-lipoteichoic acid synthesis (n=24), linked, N-acetylglucosamine substituted (EC 2.7.8.-), encoded by WGS_RS05120. MetaNetX MNXR67459.
- Isopentadecanoyllipoteichoic acid (n=24), linked, unsubstituted + 24 UDP-N-acetyl-alpha-D-glucosamine(2-) ⇌ 24 H+ + Isopentadecanoyllipoteichoic acid (n=24), linked, N-acetyl-D-glucosamine + 24 UDP in the cytosol. isopentadecanoyl-lipoteichoic acid synthesis (n=24), linked, N-acetylglucosamine substituted (EC 2.7.8.-), encoded by WGS_RS05120. MetaNetX MNXR67460.
- Isohexadecanoyllipoteichoic acid (n=24), linked, unsubstituted + 24 UDP-N-acetyl-alpha-D-glucosamine(2-) ⇌ 24 H+ + Isohexadecanoyllipoteichoic acid (n=24), linked, N-acetyl-D-glucosamine + 24 UDP in the cytosol. isohexadecanoyl-lipoteichoic acid synthesis (n=24), linked, N-acetylglucosamine substituted (EC 2.7.8.-), encoded by WGS_RS05120. MetaNetX MNXR67462.
- Isoheptadecanoyllipoteichoic acid (n=24), linked, unsubstituted + 24 UDP-N-acetyl-alpha-D-glucosamine(2-) ⇌ 24 H+ + Isoheptadecanoyllipoteichoic acid (n=24), linked, N-acetyl-D-glucosamine + 24 UDP in the cytosol. isoheptadecanoyl-lipoteichoic acid synthesis (n=24), linked, N-acetylglucosamine substituted (EC 2.7.8.-), encoded by WGS_RS05120. MetaNetX MNXR67457.
- H+ + NADPH + UDP-N-acetyl-3-O-(1-carboxyvinyl)-D-glucosamine → NADP+ + UDP-N-acetylmuramate in the cytosol. UDP-N-acetylenolpyruvoylglucosamine reductase (EC 1.1.1.158), encoded by WP_001016664.1 or WGS_RS04070. MetaNetX MNXR55988.
- L-alanine + ATP + UDP-N-acetylmuramate → ADP + H+ + phosphate + UDP-N-acetylmuramoyl-L-alanine in the cytosol. UDP-N-acetylmuramoyl-L-alanine synthetase (EC 6.3.2.8), encoded by WGS_RS01095 or (WP_000919226.1 or WP_000030926.1). MetaNetX MNXR55986.
- ATP + D-Glutamate + UDP-N-acetylmuramoyl-L-alanine → ADP + H+ + phosphate + UDP-N-acetylmuramoyl-L-alanyl-D-glutamate in the cytosol. UDP-N-acetylmuramoyl-L-alanyl-D-glutamate synthetase (EC 6.3.2.9), encoded by WGS_RS01110. MetaNetX MNXR5205.
- ATP + L-lysine + UDP-N-acetylmuramoyl-L-alanyl-D-glutamate ⇌ ADP + H+ + phosphate + UDP-N-acetylmuramoyl-L-alanyl-alpha-D-glutamyl-L-lysine in the cytosol. UDP-N-acetylmuramoyl-L-alanyl-D-glutamate:L-lysine ligase, encoded by WP_000192751.1 or WGS_RS09715.
- meso-2,6-Diaminoheptanedioate + ATP + UDP-N-acetylmuramoyl-L-alanyl-D-glutamate → ADP + H+ + phosphate + UDP-N-acetylmuramoyl-L-alanyl-D-gamma-glutamyl-meso-2,6-diaminopimelate in the cytosol. UDP-N-acetylmuramoyl-L-alanyl-D-glutamyl-meso-2,6-diaminopimelate synthetase (EC 6.3.2.13), encoded by WGS_RS01125. MetaNetX MNXR5186.
- D-Alanyl-D-alanine + ATP + UDP-N-acetylmuramoyl-L-alanyl-D-gamma-glutamyl-meso-2,6-diaminopimelate → ADP + H+ + phosphate + UDP-N-acetylmuramoyl-L-alanyl-D-glutamyl-meso-2,6-diaminopimeloyl-D-alanyl-D-alanine in the cytosol. UDP-N-acetylmuramoyl-L-alanyl-D-glutamyl-meso-2,6-diaminopimeloyl-D-alanyl-D-alanine synthetase (EC 6.3.2.15), no gene assigned. MetaNetX MNXR5251.
- Undecaprenyl phosphate + UDP-N-acetylmuramoyl-L-alanyl-D-glutamyl-meso-2,6-diaminopimeloyl-D-alanyl-D-alanine → Undecaprenyl-diphospho-N-acetylmuramoyl-L-alanyl-D-glutamyl-meso-2,6-diaminopimeloyl-D-alanyl-D-alanine + UMP in the cytosol. phospho-N-acetylmuramoyl-pentapeptide-transferase (meso-2,6-diaminopimelate) (EC 2.7.8.13), encoded by WGS_RS01115 or WP_000964131.1. MetaNetX MNXR4101.
- UDP-N-acetyl-alpha-D-glucosamine(2-) + Undecaprenyl-diphospho-N-acetylmuramoyl-L-alanyl-D-glutamyl-meso-2,6-diaminopimeloyl-D-alanyl-D-alanine → H+ + Undecaprenyl-diphospho-N-acetylmuramoyl-(N-acetylglucosamine)-L-ala-D-glu-meso-2,6-diaminopimeloyl-D-ala-D-ala + UDP in the cytosol. UDP-N-acetylglucosamine-N-acetylmuramyl-(pentapeptide)pyrophosphoryl-undecaprenol N-acetylglucosamine transferase (EC 2.4.1.227), encoded by WP_000016564.1 or WGS_RS01100. MetaNetX MNXR55985.
- ATP + Ammonium + Undecaprenyl-diphospho-N-acetylmuramoyl-(N-acetylglucosamine)-L-ala-D-glu-meso-2,6-diaminopimeloyl-D-ala-D-ala → ADP + H+ + phosphate + Undecaprenyl-diphospho-N-acetylmuramoyl-(N-acetylglucosamine)-L-alanyl-D-glutaminyl-meso-2,6-diaminopimeloyl-D-alanyl-D-alanine in the cytosol. glutamine synthetase (uaagmda) (EC 6.3.1.2), encoded by WGS_RS04590. MetaNetX MNXR83021.
- Peptidoglycan polymer (n-1 subunits) + H+ + Undecaprenyl-diphospho-N-acetylmuramoyl-(N-acetylglucosamine)-L-ala-D-glu-meso-2,6-diaminopimeloyl-D-ala-D-ala → Peptidoglycan polymer (n subunits) + CO2 + Undecaprenyl diphosphate in the cytosol. Peptidoglycan subunit synthesis, encoded by WGS_RS07055 or WGS_RS00795. MetaNetX MNXR67415.
- H2O + Undecaprenyl diphosphate → H+ + phosphate + Undecaprenyl phosphate in the cytosol. undecaprenyl-diphosphatase (EC 3.6.1.27), encoded by WP_000892317.1 or WGS_RS08765 or WP_001305111.1. MetaNetX MNXR55989.
- UDP-N-acetyl-alpha-D-glucosamine(2-) + Undecaprenyl phosphate → UMP + Undecaprenyl diphospho N-acetyl-glucosamine in the cytosol. UDP-N-acetylglucosamine:undecaprenylphosphate N-acetylglucosamine -1-phosphate transferase (EC 2.7.8.33), encoded by WGS_RS05120. MetaNetX MNXR81467.
- UDP-N-acetylmuramoyl-L-alanyl-gamma-D-glutamyl-L-lysyl-D-alanyl-D-alanine + Undecaprenyl phosphate → Undecaprenyl-diphospho-N-acetylmuramoyl-L-alanyl-gamma-D-glutamyl-L-lysyl-D-alanyl-D-alanine + UMP in the cytosol. phospho-N-acetylmuramoyl-pentapeptide-transferase (gamma-glutamate) (EC 2.7.8.13), encoded by WP_000964131.1 or WGS_RS01115. MetaNetX MNXR55822.
- Undecaprenyl-diphospho-N-acetylmuramoyl-L-alanyl-gamma-D-glutamyl-L-lysyl-D-alanyl-D-alanine + UDP-N-acetyl-alpha-D-glucosamine(2-) → H+ + Undecaprenyl-diphospho-N-acetylmuramoyl-(N-acetylglucosamine)-L-alanyl-gamma-D-glutamyl-L-lysyl-D-alanyl-D-alanine + UDP in the cytosol. UDP-N-acetylglucosamine-N-acetylmuramyl-(pentapeptide)pyrophosphoryl-undecaprenol N-acetylglucosamine transferase (EC 2.4.1.227), encoded by WP_000016564.1 or WGS_RS01100. MetaNetX MNXR55984.
- ATP + Ammonium + Undecaprenyl-diphospho-N-acetylmuramoyl-(N-acetylglucosamine)-L-alanyl-gamma-D-glutamyl-L-lysyl-D-alanyl-D-alanine → ADP + H+ + phosphate + Undecaprenyl-diphospho-N-acetylmuramoyl-(N-acetylglucosamine)-L-alanyl-D-isoglutaminyl-L-lysyl-D-alanyl-D-alanine in the cytosol. glutamine synthetase (uaaGgla) (EC 6.3.1.2), encoded by WGS_RS04590. MetaNetX MNXR83020.
- Farnesyl diphosphate + 8 Isopentenyl diphosphate → 8 Diphosphate + Undecaprenyl diphosphate in the cytosol. Undecaprenyl diphosphate synthase (EC 2.5.1.31), encoded by WGS_RS00680. MetaNetX MNXR55990.
- 2-Octaprenyl-6-methoxy-1,4-benzoquinone + S-Adenosyl-L-methionine → 2-Octaprenyl-3-methyl-6-methoxy-1,4-benzoquinone + S-Adenosyl-L-homocysteine + H+ in the cytosol. URFGTT (EC 2.1.1.-), encoded by 1169366.3.3833_13.peg. MetaNetX MNXR56039.